AGORA2 Staphylococcus aureus M0391: genome-scale metabolic model of Staphylococcus aureus M0391 (version 2.01)
AGORA2 reconstructs the metabolism of human-associated microbes: drafts from KBase/ModelSEED refined with the DEMETER pipeline (Heinken et al. 2023, PMID 36658342).

The model has 1406 reactions, 1170 metabolites and 822 genes. Metabolites by compartment: cytosol 1005, extracellular space 165.

Subsystems (reactions, genes):
- Transport, extracellular: 189, 145
- Exchange/demand reaction: 182, 111
- Glycerophospholipid metabolism: 161, 23
- Fatty acid synthesis: 124, 11
- Cell wall biosynthesis: 74, 32
- Nucleotide interconversion: 67, 30
- Valine, leucine, and isoleucine metabolism: 33, 26
- Glycolysis/gluconeogenesis: 33, 33
- Ubiquinone and other terpenoid-quinone biosynthesis: 24, 12
- Arginine and proline metabolism: 24, 25
- Folate metabolism: 24, 18
- Pyrimidine synthesis: 23, 14
- Pyruvate metabolism: 22, 26
- Glycine, serine, alanine, and threonine metabolism: 22, 23
- Citric acid cycle: 21, 21
- Pentose phosphate pathway: 20, 19
- Methionine and cysteine metabolism: 19, 20
- Peptide metabolism: 18, 3
- Histidine metabolism: 17, 16
- Vitamin B2 metabolism: 14, 13
- Aminosugar metabolism: 13, 16
- Reactions with no subsystem: 13, 19
- Thiamine metabolism: 12, 9
- Vitamin B12 metabolism: 11, 3
- CoA synthesis: 11, 10
- Purine synthesis: 11, 12
- Phenylalanine metabolism: 11, 11
- Purine catabolism: 10, 9
- Heme synthesis: 10, 10
- Pyrimidine catabolism: 10, 4
- NAD metabolism: 10, 8
- Galactose metabolism: 9, 6
- Tryptophan metabolism: 9, 14
- Fatty acid oxidation: 9, 8
- Lysine metabolism: 8, 8
- Alanine and aspartate metabolism: 8, 8
- Terpenoid backbone biosynthesis: 8, 5
- Drug metabolism: 7, 4
- Glutamate metabolism: 7, 8
- Glyoxylate and dicarboxylate metabolism: 7, 9
- Glutathione metabolism: 6, 4
- Urea cycle: 6, 6
- Cholesterol metabolism: 6, 5
- Fructose and mannose metabolism: 6, 6
- Propanoate metabolism: 5, 7
- Butanoate metabolism: 5, 5
- Squalene and cholesterol synthesis: 5, 5
- Starch and sucrose metabolism: 5, 3
- Unassigned: 5, 4
- Beta-alanine metabolism: 4, 3
- Nucleotide salvage pathway: 4, 4
- Biotin metabolism: 4, 5
- Pentose and glucuronate interconversions: 3, 3
- Tetrahydrobiopterin metabolism: 3, 2
- Naphthalene degradation: 3, 1
- Inositol phosphate metabolism: 3, 1
- Tyrosine metabolism: 3, 4
- ROS detoxification: 3, 8
- Polycyclic aromatic hydrocarbon degradation: 2, 1
- Vitamin B6 metabolism: 2, 3
- Aminobenzoate degradation: 2, 2
- Methane metabolism: 2, 2
- Oxidative phosphorylation: 2, 5
- tRNA Charging: 2, 2
- Nitrogen metabolism: 2, 1
- Sulfur metabolism: 2, 4
- Benzoate degradation: 1, 1
- Miscellaneous: 1, 0
- Selenoamino acid metabolism: 1, 1
- Biosynthesis of siderophore group nonribosomal peptides: 1, 1
- Lipoate metabolism: 1, 2
- Others: 1, 1